PR_SR_Cellulose (itsamit/BovineGut): Propanoate metabolism
Organism: an organism or community that the file does not name
15 reactions and 16 genes.
The model file names no subsystems; reactions are grouped by the subsystem or pathway that their identifiers have in BiGG, VMH, KEGG or MetaCyc, so a group may be only a fragment of its pathway.

1. (S)-2-Methyl-3-oxopropanoyl-CoA:pyruvate carboxyltransferase (rxn00678_c0sr), EC 2.1.3.1
   D-methylmalonyl-CoA + Pyruvate ⇌ Propionyl-CoA + Oxaloacetate  (c0sr)
   Genes: fig|6666666.1104745.peg.2840

2. Malonyl CoA pyruvate carboxytransferase (rxn00258_c0sr), EC 2.1.3.1
   Pyruvate + Malonyl-CoA ⇌ Acetyl-CoA + Oxaloacetate  (c0sr)
   Genes: fig|6666666.1104745.peg.2840

3. propanoyl CoA formate C propanoyltransferase (rxn04794_c0sr), EC 2.3.1.-, 2.3.1.54
   CoA + 2-Oxobutyrate ⇌ Formate + Propionyl-CoA  (c0sr)
   Genes: fig|6666666.1104745.peg.511

4. S methylmalonyl CoA carboxy lyase propanoyl CoA forming (rxn00672_c0sr), EC 4.1.1.41, 4.1.1.94, 7.2.4.3
   H+ + D-methylmalonyl-CoA → CO2 + Propionyl-CoA  (c0sr)
   Genes: fig|6666666.1104745.peg.563

5. 3 oxopropanoate NADP plus oxidoreductase CoA malonylating (rxn00532_c0sr), EC 1.2.1.-, 1.2.1.18, 1.2.1.75
   3-Oxopropanoate + NADP + CoA ⇌ NADPH + H+ + Malonyl-CoA  (c0sr)
   Genes: fig|6666666.1104745.peg.569

6. glycerone phosphate phosphate lyase methylglyoxal forming (rxn00748_c0sr), EC 4.2.3.3
   Glycerone-phosphate → 2-Oxopropanal + Phosphate  (c0sr)
   Genes: fig|6666666.1104745.peg.948

7. 2-Hydroxybutyrate:NAD+ oxidoreductase (rxn00741_c0sr), EC 1.1.1.27
   2-Hydroxybutyrate + NAD ⇌ NADH + H+ + 2-Oxobutyrate  (c0sr)
   Genes: fig|6666666.1104745.peg.2141 or fig|6666666.1104745.peg.2504

8. (S)-2-Methyl-3-oxopropanoyl-CoA:pyruvate carboxyltransferase (rxn00678_c0pr), EC 2.1.3.1
   D-methylmalonyl-CoA + Pyruvate ⇌ Propionyl-CoA + Oxaloacetate  (c0pr)
   Genes: fig|6666666.670881.peg.652

9. Malonyl CoA pyruvate carboxytransferase (rxn00258_c0pr), EC 2.1.3.1
   Pyruvate + Malonyl-CoA ⇌ Acetyl-CoA + Oxaloacetate  (c0pr)
   Genes: fig|6666666.670881.peg.652

10. propanoyl CoA formate C propanoyltransferase (rxn04794_c0pr), EC 2.3.1.-, 2.3.1.54
   2-Oxobutyrate + CoA ⇌ Formate + Propionyl-CoA  (c0pr)
   Genes: fig|6666666.670881.peg.1615 or fig|6666666.670881.peg.1312

11. propanoyl CoA phosphate propanoyltransferase (rxn00670_c0pr), EC 2.3.1.-, 2.3.1.222, 2.3.1.8
   Phosphate + Propionyl-CoA ⇌ Propionyl phosphate + CoA  (c0pr)
   Genes: fig|6666666.670881.peg.2371

12. ATP propanoate phosphotransferase (rxn00985_c0pr), EC 2.7.2.1, 2.7.2.15
   ATP + Propionate ⇌ ADP + Propionyl phosphate  (c0pr)
   Genes: fig|6666666.670881.peg.2370

13. S methylmalonyl CoA carboxy lyase propanoyl CoA forming (rxn00672_c0pr), EC 4.1.1.41, 4.1.1.94, 7.2.4.3
   H+ + D-methylmalonyl-CoA → CO2 + Propionyl-CoA  (c0pr)
   Genes: fig|6666666.670881.peg.1733 or fig|6666666.670881.peg.1299

14. 3 oxopropanoate NADP plus oxidoreductase CoA malonylating (rxn00532_c0pr), EC 1.2.1.-, 1.2.1.18, 1.2.1.75
   3-Oxopropanoate + NADP + CoA ⇌ NADPH + H+ + Malonyl-CoA  (c0pr)
   Genes: fig|6666666.670881.peg.47

15. (2S,3R)-3-Hydroxybutane-1,2,3-tricarboxylate hydro-lyase (rxn03061_c0pr), EC 4.2.1.99
   Methylisocitrate ⇌ cis-2-Methylaconitate + H2O  (c0pr)
   Genes: fig|6666666.670881.peg.820

Genes: fig|6666666.1104745.peg.2840, fig|6666666.1104745.peg.563, fig|6666666.1104745.peg.511, fig|6666666.1104745.peg.569, fig|6666666.1104745.peg.948, fig|6666666.1104745.peg.2141, fig|6666666.1104745.peg.2504, fig|6666666.670881.peg.652, fig|6666666.670881.peg.1733, fig|6666666.670881.peg.1299, fig|6666666.670881.peg.1615, fig|6666666.670881.peg.1312, fig|6666666.670881.peg.47, fig|6666666.670881.peg.2371, fig|6666666.670881.peg.2370, fig|6666666.670881.peg.820